filtered-Reactions.tbl (DriesClose/Validation-PaRMMoSaHN): adenine and adenosine salvage II
Organism: an organism or community that the file does not name
4 reactions and 3 genes.

reaction | equation | compartment | EC | gene rule | PMID
rxn00139_c0: AMP:diphosphate phospho-D-ribosyltransferase | PRPP + Adenine -> PPi + H+ + AMP | cytosol | 2.4.2.8 | EGBHEG_21595 or EGBHEG_22605 | -
rxn00915_c0: GMP:diphosphate 5-phospho-alpha-D-ribosyltransferase | PRPP + Guanine -> PPi + H+ + GMP | cytosol | 2.4.2.22 | EGBHEG_03315 or EGBHEG_21595 or EGBHEG_22605 | -
rxn03039_c0: 1-(5'-Phosphoribosyl)-5-amino-4-imidazolecarboxamide:pyrophosphate phosphoribosyltransferase | PRPP + 5-Amino-4-imidazolecarboxyamide -> PPi + H+ + AICAR | cytosol | 2.4.2.7 | EGBHEG_21595 | -
rxn12778_c0: adenine phosphoribosyltransferase | PPi + H+ + AICAR <-> PRPP + C04051 | cytosol | 2.4.2.7 | EGBHEG_21595 | -

Genes: EGBHEG_21595, EGBHEG_22605, EGBHEG_03315